2702.423 (emmamglass/bacterialvaginosis_interactions): Carbon fixation in photosynthetic organisms
Organism: Gardnerella vaginalis
3 reactions and 4 genes.
The model file names no subsystems; reactions are grouped by the subsystem or pathway that their identifiers have in BiGG, VMH, KEGG or MetaCyc, so a group may be only a fragment of its pathway.
The model names genes by KEGG entries, such as gvg:HMPREF0421_20791. These are probably homologs, not this organism's own genes.

1. Transketolase, Putative (rxn31366_c), EC 2.2.1.1
   D-fructose-6-phosphate + Glyceraldehyde3-phosphate <=> D-Xylulose5-phosphate + D-Erythrose4-phosphate  (cytosol)
   Genes: gvg:HMPREF0421_20791 or apv:Apar_0129

2. Sedoheptulose 1,7-Bisphosphate D-Glyceraldehyde-3-Phosphate-Lyase (rxn31868_c), EC 4.1.2.-, 4.1.2.13
   Glycerone-phosphate + D-Erythrose4-phosphate <=> Sedoheptulose 1,7-bisphosphate  (cytosol)
   Genes: gvg:HMPREF0421_20056

3. D-fructose-6-phosphate D-erythrose-4-phosphate-lyase (adding phosphate, acetyl-phosphate-forming) (rxn15060_c), EC 4.1.2.22
   6-O-phosphonato-beta-D-fructofuranose + Phosphate => H2O + Acetylphosphate + D-Erythrose4-phosphate  (cytosol)
   Genes: gvg:HMPREF0421_20576

Genes: gvg:HMPREF0421_20791, apv:Apar_0129, gvg:HMPREF0421_20576, gvg:HMPREF0421_20056